Pyrimidine metabolism in Azobacteroides pseudotrichonymphae genomovar. CFP2
Subsystem of Path2Models BMID000000141233, a genome-scale metabolic model of Azobacteroides pseudotrichonymphae genomovar. CFP2. It holds 33 reactions and 28 genes.
The model assigns no subsystems; reactions are grouped by the KEGG pathway of their KEGG reaction, so a group may be only a fragment of its pathway. Arrows are two-way because the pipeline did not curate directions.

1. ATP:UMP phosphotransferase (MNXR56029_i), EC 2.7.4.14, 2.7.4.22, 2.7.4.25, 2.7.4.4
   UDP + ADP ⇌ ATP + UMP(2-)  (intracellular)
   Genes: CFPG_753
   KEGG R00158

2. Uridine 5'-monophosphate phosphohydrolase (MNXR3875_i), EC 3.1.3.1, 3.1.3.2, 3.1.3.25, 3.1.3.31, 3.1.3.5, 3.1.4.16
   H2O + UMP(2-) ⇌ uridine + phosphate  (intracellular)
   Genes: CFPG_614
   KEGG R00963

3. orotidine-5'-phosphate carboxy-lyase (UMP-forming) (MNXR3967_i), EC 4.1.1.23
   H(+) + orotidine 5'-phosphate(3-) ⇌ CO(2) + UMP(2-)  (intracellular)
   Genes: CFPG_500
   KEGG R00965

4. Uridine triphosphate pyrophosphohydrolase (MNXR3903_i), EC 3.1.3.31, 3.1.4.1, 3.6.1.19, 3.6.1.23, 3.6.1.8, 3.6.1.9
   H(+) + diphosphate(3-) + UMP(2-) ⇌ UTP (3-) + H2O  (intracellular)
   Genes: CFPG_594
   KEGG R00662

5. UTP:RNA uridylyltransferase (MNXR59158_i), EC 2.7.7.48, 2.7.7.52, 2.7.7.6
   diphosphate(3-) + A 3'-phosphopolynucleotide ⇌ UTP (3-) + A 3'-phosphopolynucleotide  (intracellular)
   Genes: CFPG_005 or CFPG_006 or CFPG_069
   KEGG R00443

6. polyribonucleotide:phosphate uridylyltransferase (MNXR59153_i), EC 2.7.7.8
   UDP + A 3'-phosphopolynucleotide ⇌ A 3'-phosphopolynucleotide + phosphate  (intracellular)
   Genes: CFPG_469
   KEGG R00438

7. CTP:RNA cytidylyltransferase (DNA-directed) (MNXR59157_i), EC 2.7.7.48, 2.7.7.6
   A 3'-phosphopolynucleotide + CTP(3-) ⇌ diphosphate(3-) + A 3'-phosphopolynucleotide  (intracellular)
   Genes: CFPG_005 or CFPG_006 or CFPG_069
   KEGG R00442

8. polyribonucleotide:phosphate cytidylyltransferase (MNXR59155_i), EC 2.7.7.8
   CDP + A 3'-phosphopolynucleotide ⇌ A 3'-phosphopolynucleotide + phosphate  (intracellular)
   Genes: CFPG_469
   KEGG R00440

9. Orotidine-5'-phosphate:diphosphate phospho-alpha-D-ribosyl-transferase (MNXR55810_i), EC 2.4.2.10
   orotate + 5-phosphoribosyl diphosphate ⇌ diphosphate(3-) + orotidine 5'-phosphate(3-)  (intracellular)
   Genes: CFPG_489
   KEGG R01870

10. Deoxycytidine triphosphate:DNA deoxynucleotidyltransferase (DNA-directed) (MNXR14584_i), EC 2.7.7.7
   diphosphate(3-) + DNA ⇌ dCTP(3-) + DNA  (intracellular)
   Genes: CFPG_251 or CFPG_255 or CFPG_268 or CFPG_351 or CFPG_629 or CFPG_644 or CFPG_645
   KEGG R00377

11. ATP:dCDP phosphotransferase (MNXR55764_i), EC 2.7.4.6
   H(+) + ATP + dCDP ⇌ dCTP(3-) + ADP  (intracellular)
   Genes: CFPG_120
   KEGG R02326

12. deoxythymidine triphosphate:DNA deoxynucleotidyltransferase (DNA-directed) (MNXR14585_i), EC 2.7.7.7
   diphosphate(3-) + DNA ⇌ dTTP(3-) + DNA  (intracellular)
   Genes: CFPG_251 or CFPG_255 or CFPG_268 or CFPG_351 or CFPG_629 or CFPG_644 or CFPG_645
   KEGG R00378

13. ATP:dTDP phosphotransferase (MNXR55761_i), EC 2.7.4.6
   H(+) + dTDP + ATP ⇌ dTTP(3-) + ADP  (intracellular)
   Genes: CFPG_120
   KEGG R02093

14. dUTP nucleotidohydrolase (MNXR1816_i), EC 3.6.1.19, 3.6.1.23
   H2O + dUTP(3-) ⇌ H(+) + diphosphate(3-) + dUMP  (intracellular)
   Genes: CFPG_184 or CFPG_594
   KEGG R02100

15. 5,10-Methylenetetrahydrofolate:dUMP C-methyltransferase (MNXR5095_i), EC 2.1.1.45
   (6R)-5,10-methylenetetrahydrofolate + dUMP ⇌ dTMP + dihydrofolate(2-)  (intracellular)
   Genes: CFPG_510
   KEGG R02101

16. Thymidylate 5'-phosphohydrolase (MNXR3878_i), EC 3.1.3.35, 3.1.3.5
   H2O + dTMP ⇌ thymidine + phosphate  (intracellular)
   Genes: CFPG_614
   KEGG R01569

17. ATP:UDP phosphotransferase (MNXR55759_i), EC 2.7.4.6
   H(+) + UDP + ATP ⇌ UTP (3-) + ADP  (intracellular)
   Genes: CFPG_120
   KEGG R00156

18. UTP:ammonia ligase (ADP-forming) (MNXR1317_i), EC 6.3.4.2
   2 H(+) + CTP(3-) + ADP + phosphate ⇌ UTP (3-) + NH4(+) + ATP  (intracellular)
   Genes: CFPG_167
   KEGG R00571

19. UTP:L-glutamine amido-ligase (ADP-forming) (MNXR32700_i), EC 6.3.4.2
   2 H(+) + CTP(3-) + ADP + L-glutamate + phosphate ⇌ UTP (3-) + H2O + ATP + L-glutamine zwitterion  (intracellular)
   Genes: CFPG_167
   KEGG R00573

20. hydrogen-carbonate:L-glutamine amido-ligase (ADP-forming, carbamate-phosphorylating) (MNXR33037_i), EC 6.3.5.5
   H2O + 2 ATP + L-glutamine zwitterion + bicarbonate ⇌ 2 H(+) + carbamoyl phosphate(2-) + 2 ADP + L-glutamate + phosphate  (intracellular)
   Genes: CFPG_497
   KEGG R00575

21. carbamoyl-phosphate:L-aspartate carbamoyltransferase (MNXR856_i), EC 2.1.3.2
   H(+) + N-carbamoyl-L-aspartate(2-) + phosphate ⇌ carbamoyl phosphate(2-) + L-aspartate(1-)  (intracellular)
   Genes: CFPG_485 or CFPG_651
   KEGG R01397

22. (S)-dihydroorotate:fumarate oxidoreductase (MNXR9364_i), EC 1.3.98.1
   orotate + succinate(2-) ⇌ (S)-dihydroorotate + fumarate(2-)  (intracellular)
   Genes: CFPG_578
   KEGG R01867

23. (S)-dihydroorotate amidohydrolase (MNXR1576_i), EC 3.5.2.3
   H2O + (S)-dihydroorotate ⇌ H(+) + N-carbamoyl-L-aspartate(2-)  (intracellular)
   Genes: CFPG_014
   KEGG R01993

24. (S)-dihydroorotate:quinone oxidoreductase (MNXR59294_i), EC 1.3.5.2
   orotate + a quinol ⇌ a quinone + (S)-dihydroorotate  (intracellular)
   Genes: CFPG_578
   KEGG R01868

25. (S)-dihydroorotate:NAD+ oxidoreductase (MNXR5700_i), EC 1.3.1.14, 1.3.3.2, 1.3.99.11
   H(+) + NADH(2-) + orotate ⇌ (S)-dihydroorotate + NAD(+)  (intracellular)
   Genes: CFPG_578
   KEGG R01869

26. ATP:CDP phosphotransferase (MNXR55760_i), EC 2.7.4.3, 2.7.4.6
   H(+) + CDP + ATP ⇌ CTP(3-) + ADP  (intracellular)
   Genes: CFPG_120
   KEGG R00570

27. Cytidine-5'-monophosphate phosphohydrolase (MNXR3877_i), EC 3.1.3.1, 3.1.3.2, 3.1.3.5
   H2O + CMP ⇌ cytidine + phosphate  (intracellular)
   Genes: CFPG_614
   KEGG R00511

28. 2'-Deoxycytidine 5'-monophosphate phosphohydrolase (MNXR3876_i), EC 3.1.3.-, 3.1.3.5
   H2O + dCMP(2-) ⇌ 2'-deoxycytidine + phosphate  (intracellular)
   Genes: CFPG_614
   KEGG R01664

29. deoxyuridine:orthophosphate 2-deoxy-D-ribosyltransferase (MNXR1813_i), EC 2.4.2.1, 2.4.2.2, 2.4.2.23, 2.4.2.4
   2'-deoxyuridine + phosphate ⇌ uracil + 2-deoxy-alpha-D-ribose 1-phosphate(2-)  (intracellular)
   Genes: CFPG_445
   KEGG R02484

30. 2'-Deoxyuridine 5'-diphosphate:oxidized-thioredoxin 2'-oxidoreductase (MNXR55892_i), EC 1.17.4.1
   thioredoxin + UDP ⇌ thioredoxin disulfide + H2O + dUDP  (intracellular)
   Genes: CFPG_623
   KEGG R02018

31. ATP:dUDP phosphotransferase (MNXR55763_i), EC 2.7.4.6
   H(+) + ATP + dUDP ⇌ dUTP(3-) + ADP  (intracellular)
   Genes: CFPG_120
   KEGG R02331

32. NADPH:oxidized-thioredoxin oxidoreductase (MNXR5117_i), EC 1.6.4.5, 1.8.1.9
   H(+) + thioredoxin disulfide + NADPH ⇌ thioredoxin + NADP(+)  (intracellular)
   Genes: CFPG_439
   KEGG R02016

33. 2'-Deoxycytidine diphosphate:oxidized-thioredoxin 2'-oxidoreductase (MNXR55890_i), EC 1.17.4.1
   thioredoxin + CDP ⇌ thioredoxin disulfide + H2O + dCDP  (intracellular)
   Genes: CFPG_623
   KEGG R02024

Genes: CFPG_623, CFPG_753, CFPG_497, CFPG_485, CFPG_651, CFPG_014, CFPG_578, CFPG_489, CFPG_469, CFPG_005, CFPG_006, CFPG_069, CFPG_120, CFPG_167, CFPG_614, CFPG_439, CFPG_251, CFPG_255, CFPG_268, CFPG_351, CFPG_629, CFPG_644, CFPG_645, CFPG_184, CFPG_594, CFPG_445, CFPG_510, CFPG_500